Beta oxidation of even-chain fatty acids (peroxisomal) in Homo sapiens
Subsystem of blankName (saracardoso/Metabolic_Models), a genome-scale metabolic model of Homo sapiens. It holds 50 reactions and 9 genes.

- 12,15,18,21-tetracosatetraenoyl-CoA + 11 CoA + 11 H2O + 11 NAD+ + 7 O2 → 12 acetyl-CoA + 11 H+ + 7 H2O2 + 11 NADH in the peroxisome. MAR03053, no gene assigned.
- (9Z,12Z,15Z,18Z,21Z)-tetracosapentaenoyl-CoA + 11 CoA + 11 H2O + 11 NAD+ + 6 O2 → 12 acetyl-CoA + 11 H+ + 6 H2O2 + 11 NADH in the peroxisome. MAR03054, no gene assigned. Closed in the default model.
- (9Z,12Z,15Z,18Z)-tetracosatetraenoyl-CoA + 11 CoA + 11 H2O + 11 NAD+ + 11 O2 → 12 acetyl-CoA + 3 H+ + 11 H2O2 + 11 NADH in the peroxisome. MAR03055, no gene assigned. Closed in the default model.
- hexacosanoyl-CoA + O2 → (2E)-hexacosenoyl-CoA + H2O2 in the peroxisome. MAR03057 (EC 1.3.3.6), encoded by ACOX3 or ACOX1. PMID 7876265, 17458872.
- (2E)-hexacosenoyl-CoA + H2O → 3-hydroxyhexacosanoyl-CoA in the peroxisome. MAR03058 (EC 4.2.1.17), encoded by HADHA and EHHADH and ECI1 and ECI2. PMID 16385454, 8902629, 9089413.
- 3-hydroxyhexacosanoyl-CoA + NAD+ → 3-oxohexacosanoyl-CoA + H+ + NADH in the peroxisome. MAR03059 (EC 1.1.1.35, 1.1.1.211), encoded by ACAA1 and EHHADH and HSD17B4. PMID 16385454, 8902629, 9089413.
- 3-oxohexacosanoyl-CoA + CoA → acetyl-CoA + tetracosanoyl-CoA in the peroxisome. MAR03060 (EC 2.3.1.16), encoded by ACAA1 and MYO5B. PMID 1679347.
- O2 + tetracosanoyl-CoA → (2E)-tetracosenoyl-CoA + H2O2 in the peroxisome. MAR03062 (EC 1.3.3.6), encoded by ACOX3 or ACOX1.
- (2E)-tetracosenoyl-CoA + H2O → 3-hydroxytetracosanoyl-CoA in the peroxisome. MAR03063 (EC 4.2.1.17), encoded by HADHA and EHHADH and ECI1 and ECI2.
- 3-hydroxytetracosanoyl-CoA + NAD+ → 3-oxotetracosanoyl-CoA + H+ + NADH in the peroxisome. MAR03064 (EC 1.1.1.35, 1.1.1.211), encoded by ACAA1 and EHHADH and HSD17B4.
- 3-oxotetracosanoyl-CoA + CoA → acetyl-CoA + docosanoyl-CoA in the peroxisome. MAR03065 (EC 2.3.1.16), encoded by ACAA1 and MYO5B.
- docosanoyl-CoA + O2 → (2E)-docosenoyl-CoA + H2O2 in the peroxisome. MAR03066 (EC 1.3.3.6), encoded by ACOX3 or ACOX1.
- (2E)-docosenoyl-CoA + H2O → 3-hydroxydocosanoyl-CoA in the peroxisome. MAR03067 (EC 4.2.1.17), encoded by HADHA and EHHADH and ECI1 and ECI2.
- 3-hydroxydocosanoyl-CoA + NAD+ → 3-oxodocosanoyl-CoA + H+ + NADH in the peroxisome. MAR03068 (EC 1.1.1.35, 1.1.1.211), encoded by ACAA1 and EHHADH and HSD17B4.
- 3-oxodocosanoyl-CoA + CoA → acetyl-CoA + eicosanoyl-CoA in the peroxisome. MAR03069 (EC 2.3.1.16), encoded by ACAA1 and MYO5B.
- eicosanoyl-CoA + O2 → (2E)-eicosenoyl-CoA + H2O2 in the peroxisome. MAR03070 (EC 1.3.3.6), encoded by ACOX3 or ACOX1.
- (2E)-eicosenoyl-CoA + H2O → 3-hydroxyeicosanoyl-CoA in the peroxisome. MAR03071 (EC 4.2.1.17), encoded by HADHA and EHHADH and ECI1 and ECI2.
- 3-hydroxyeicosanoyl-CoA + NAD+ → 3-oxoeicosanoyl-CoA + H+ + NADH in the peroxisome. MAR03072 (EC 1.1.1.35, 1.1.1.211), encoded by ACAA1 and EHHADH and HSD17B4.
- 3-oxoeicosanoyl-CoA + CoA → acetyl-CoA + stearoyl-CoA in the peroxisome. MAR03073 (EC 2.3.1.16), encoded by ACAA1 and MYO5B.
- O2 + stearoyl-CoA → (2E)-octadecenoyl-CoA + H2O2 in the peroxisome. MAR03074 (EC 1.3.3.6), encoded by ACOX3 or ACOX1.
- (2E)-octadecenoyl-CoA + H2O → 3-hydroxyoctadecanoyl-CoA in the peroxisome. MAR03075 (EC 4.2.1.17), encoded by HADHA and EHHADH and ECI1 and ECI2.
- 3-hydroxyoctadecanoyl-CoA + NAD+ → 3-oxooctadecanoyl-CoA + H+ + NADH in the peroxisome. MAR03076 (EC 1.1.1.35, 1.1.1.211), encoded by ACAA1 and EHHADH and HSD17B4.
- 3-oxooctadecanoyl-CoA + CoA → acetyl-CoA + palmitoyl-CoA in the peroxisome. MAR03077 (EC 2.3.1.16), encoded by ACAA1 and MYO5B.
- O2 + palmitoyl-CoA → (2E)-hexadecenoyl-CoA + H2O2 in the peroxisome. MAR03078 (EC 1.3.3.6), encoded by ACOX3 or ACOX1. PMID 17603022, 6240978, 7876265. Closed in the default model.
- (2E)-hexadecenoyl-CoA + H2O → (S)-3-hydroxyhexadecanoyl-CoA in the peroxisome. MAR03079 (EC 4.2.1.17), encoded by HADHA and EHHADH and ECI1 and ECI2. PMID 8012501, 8188243.
- (S)-3-hydroxyhexadecanoyl-CoA + NAD+ → 3-oxopalmitoyl-CoA + H+ + NADH in the peroxisome. MAR03080 (EC 1.1.1.35, 1.1.1.211), encoded by ACAA1 and EHHADH and HSD17B4. PMID 10231530, 10329704, 1550553, 1651711, 7150615, 8188243, 8687463, 9553139.
- 3-oxopalmitoyl-CoA + CoA → acetyl-CoA + myristoyl-CoA in the peroxisome. MAR03081 (EC 2.3.1.16), encoded by ACAA1 and MYO5B. PMID 10706581, 1121274, 1679347, 3194209, 6378901, 8241273.
- myristoyl-CoA + O2 → (2E)-tetradecenoyl-CoA + H2O2 in the peroxisome. MAR03082 (EC 1.3.3.6), encoded by ACOX3 or ACOX1. PMID 17603022, 6240978, 7876265.
- (2E)-tetradecenoyl-CoA + H2O → (S)-3-hydroxytetradecanoyl-CoA in the peroxisome. MAR03083 (EC 4.2.1.17), encoded by HADHA and EHHADH and ECI1 and ECI2. PMID 8012501, 8188243.
- (S)-3-hydroxytetradecanoyl-CoA + NAD+ → 3-oxotetradecanoyl-CoA + H+ + NADH in the peroxisome. MAR03084 (EC 1.1.1.35, 1.1.1.211), encoded by ACAA1 and EHHADH and HSD17B4. PMID 10231530, 10329704, 1550553, 1651711, 7150615, 8188243, 8687463, 9553139.
- 3-oxotetradecanoyl-CoA + CoA → acetyl-CoA + lauroyl-CoA in the peroxisome. MAR03085 (EC 2.3.1.16), encoded by ACAA1 and MYO5B. PMID 1121274, 1679347, 3194209, 6378901, 8241273.
- lauroyl-CoA + O2 → (2E)-dodecenoyl-CoA + H2O2 in the peroxisome. MAR03086 (EC 1.3.3.6), encoded by ACOX3 or ACOX1. PMID 17603022, 6240978, 7876265. Closed in the default model.
- (2E)-dodecenoyl-CoA + H2O → (S)-3-hydroxydodecanoyl-CoA in the peroxisome. MAR03087 (EC 4.2.1.17), encoded by HADHA and EHHADH and ECI1 and ECI2. PMID 8012501, 8188243.
- (S)-3-hydroxydodecanoyl-CoA + NAD+ → 3-oxododecanoyl-CoA + H+ + NADH in the peroxisome. MAR03088 (EC 1.1.1.35, 1.1.1.211), encoded by ACAA1 and EHHADH and HSD17B4. PMID 10231530, 10329704, 1550553, 1651711, 7150615, 8188243, 8687463, 9553139.
- 3-oxododecanoyl-CoA + CoA → acetyl-CoA + decanoyl-CoA in the peroxisome. MAR03089 (EC 2.3.1.16), encoded by ACAA1 and MYO5B. PMID 1121274, 1679347, 3194209, 6378901, 8241273.
- decanoyl-CoA + O2 → (2E)-decenoyl-CoA + H2O2 in the peroxisome. MAR03090 (EC 1.3.3.6), encoded by ACOX3 or ACOX1. PMID 17603022, 6240978, 7876265. Closed in the default model.
- (2E)-decenoyl-CoA + H2O → (S)-hydroxydecanoyl-CoA in the peroxisome. MAR03091 (EC 4.2.1.17), encoded by HADHA and EHHADH and ECI1 and ECI2. PMID 8012501, 8188243.
- (S)-hydroxydecanoyl-CoA + NAD+ → 3-oxodecanoyl-CoA + H+ + NADH in the peroxisome. MAR03092 (EC 1.1.1.35, 1.1.1.211), encoded by ACAA1 and EHHADH and HSD17B4. PMID 10231530, 10329704, 1550553, 1651711, 7150615, 8188243, 8687463, 9553139.
- 3-oxodecanoyl-CoA + CoA → acetyl-CoA + octanoyl-CoA in the peroxisome. MAR03093 (EC 2.3.1.16), encoded by ACAA1 and MYO5B. PMID 1121274, 1679347, 3194209, 6378901, 8241273.
- O2 + octanoyl-CoA → (2E)-octenoyl-CoA + H2O2 in the peroxisome. MAR03094 (EC 1.3.3.6), encoded by ACOX3 or ACOX1. PMID 13295225, 3597357.
- (2E)-octenoyl-CoA + H2O → (S)-hydroxyoctanoyl-CoA in the peroxisome. MAR03095 (EC 4.2.1.17), encoded by HADHA and EHHADH and ECI1 and ECI2. PMID 8012501, 8188243, 13295248.
- (S)-hydroxyoctanoyl-CoA + NAD+ → 3-oxooctanoyl-CoA + H+ + NADH in the peroxisome. MAR03096 (EC 1.1.1.35, 1.1.1.211), encoded by ACAA1 and EHHADH and HSD17B4. PMID 10231530, 10329704, 1550553, 1651711, 7150615, 8188243, 8687463, 9553139, 8687463.
- 3-oxooctanoyl-CoA + CoA → acetyl-CoA + hexanoyl-CoA in the peroxisome. MAR03097 (EC 2.3.1.16), encoded by ACAA1 and MYO5B. PMID 1121274, 1679347, 3194209, 6378901, 8241273, 1550553.
- hexanoyl-CoA + O2 → (2E)-hexenoyl-CoA + H2O2 in the peroxisome. MAR03098 (EC 1.3.3.6), encoded by ACOX3 or ACOX1. PMID 13295225, 3597357.
- (2E)-hexenoyl-CoA + H2O → (S)-hydroxyhexanoyl-CoA in the peroxisome. MAR03099 (EC 4.2.1.17), encoded by HADHA and EHHADH and ECI1 and ECI2. PMID 8012501, 8188243.
- (S)-hydroxyhexanoyl-CoA + NAD+ → 3-oxohexanoyl-CoA + H+ + NADH in the peroxisome. MAR03100 (EC 1.1.1.35, 1.1.1.211), encoded by ACAA1 and EHHADH and HSD17B4. PMID 10231530, 10329704, 1550553, 1651711, 7150615, 8188243, 8687463, 9553139, 8687463.
- 3-oxohexanoyl-CoA + CoA → acetyl-CoA + butyryl-CoA in the peroxisome. MAR03101 (EC 2.3.1.16), encoded by ACAA1 and MYO5B. PMID 10806397, 1121274, 1679347, 1735445, 1979337, 2048733, 3194209, 6378901, 8241273, 1550553.
- butyryl-CoA + O2 → crotonyl-CoA + H2O2 in the peroxisome. MAR03102 (EC 1.3.3.6), encoded by ACOX3 or ACOX1. PMID 13295225, 3597357.
- crotonyl-CoA + H2O → (S)-3-hydroxybutyryl-CoA in the peroxisome. MAR03103 (EC 4.2.1.17), encoded by HADHA and EHHADH and ECI1 and ECI2. PMID 1735445, 8012501, 8188243, 13295248.
- (S)-3-hydroxybutyryl-CoA + NAD+ → acetoacetyl-CoA + H+ + NADH in the peroxisome. MAR03104 (EC 1.1.1.35, 1.1.1.211), encoded by ACAA1 and EHHADH and HSD17B4. PMID 10231530, 10329704, 1651711, 1735445, 6773478, 7150615, 8188243, 8687463, 9553139, 8687463, 10231530.